# De Novo Triacylglycerol Biosynthesis TG(24:1(15Z)/22:6(4Z,7Z,10Z,13Z,16Z,19Z)/20:2(11Z,14Z)) (SMP0037145, PW038048)

Organism: Homo sapiens
Category: Metabolite Pathway / Metabolic

## Steps
1. NADH + Dihydroxyacetone phosphate + Hydrogen Ion => NAD + Glycerol 3-phosphate; catalyst: Glycerol-3-phosphate dehydrogenase [NAD(+)], cytoplasmic (GPD1)
2. Nervonoyl-CoA + Glycerol 3-phosphate => Coenzyme A + LPA(24:1(15Z)/0:0); catalyst: Glycerol-3-phosphate acyltransferase 1, mitochondrial (GPAM)
3. Docosahexaenoyl-CoA + LPA(24:1(15Z)/0:0) => Coenzyme A + PA(24:1(15Z)/22:6(4Z,7Z,10Z,13Z,16Z,19Z)); catalyst: 1-acyl-sn-glycerol-3-phosphate acyltransferase alpha (AGPAT1)
4. Water + PA(24:1(15Z)/22:6(4Z,7Z,10Z,13Z,16Z,19Z)) => DG(24:1(15Z)/22:6(4Z,7Z,10Z,13Z,16Z,19Z)/0:0) + Phosphate; catalyst: Phosphatidate phosphatase LPIN1 (LPIN1)
5. Eicosadienoyl-CoA + DG(24:1(15Z)/22:6(4Z,7Z,10Z,13Z,16Z,19Z)/0:0) => Coenzyme A + TG(24:1(15Z)/22:6(4Z,7Z,10Z,13Z,16Z,19Z)/20:2(11Z,14Z)); catalyst: Diacylglycerol O-acyltransferase 1 (DGAT1)

## Linked pathways
Glycolysis via Dihydroxyacetone phosphate

## Proteins
Glycerol-3-phosphate acyltransferase 1, mitochondrial (GPAM, Q9HCL2); Glycerol-3-phosphate dehydrogenase [NAD(+)], cytoplasmic (GPD1, P21695); 1-acyl-sn-glycerol-3-phosphate acyltransferase alpha (AGPAT1, Q99943); Diacylglycerol O-acyltransferase 1 (DGAT1, O75907); Phosphatidate phosphatase LPIN1 (LPIN1, Q14693)

## Metabolites
Coenzyme A; DG(24:1(15Z)/22:6(4Z,7Z,10Z,13Z,16Z,19Z)/0:0); Dihydroxyacetone phosphate; Docosahexaenoyl-CoA; Eicosadienoyl-CoA; Glycerol 3-phosphate; Hydrogen Ion; LPA(24:1(15Z)/0:0); NAD; NADH; Nervonoyl-CoA; PA(24:1(15Z)/22:6(4Z,7Z,10Z,13Z,16Z,19Z)); Phosphate; TG(24:1(15Z)/22:6(4Z,7Z,10Z,13Z,16Z,19Z)/20:2(11Z,14Z)); Water

## Description
A triglyceride (TG, triacylglycerol, TAG, or triacylglyceride) is an ester derived from glycerol and three fatty acids. Triglycerides are the main constituents of body fat in humans and other animals, as well as vegetable fat. They are also present in the blood to enable the bidirectional transference of adipose fat and blood glucose from the liver, and are a major component of human skin oils. (Wikipedia) De novo biosynthesis of triglycerides is also known as the phosphatidic acid pathway, and it is mainly associated with the liver and adipose tissue. All membrane-localized enzymes are coloured dark green in the image. First, dihydroxyacetone phosphate (or glycerone phosphate) from glycolysis is used by the cytosolic enzyme glycerol-3-phosphate dehydrogenase [NAD(+)] to synthesize sn-glycerol 3-phosphate. Second, the mitochondrial outer membrane enzyme glycerol-3-phosphate acyltransferase esterifies an acyl-group to the sn-1 position of sn-glycerol 3-phosphate to form 1-acyl-sn-glycerol 3-phosphate (lysophosphatidic acid or LPA). The next three steps are localized to the endoplasmic reticulum membrane. The enzyme 1-acyl-sn-glycerol-3-phosphate acyltransferase converts LPA into phosphatidic acid (1,2-diacyl-sn-glycerol 3-phosphate) by esterifying an acyl-group to the sn-2 position of the glycerol backbone. Next, magnesium-dependent phosphatidate phosphatase catalyzes the conversion of phosphatidic acid into diacylglycerol. Last, the enzyme diacylglycerol O-acyltransferase synthesizes triacylglycerol from diacylglycerol and a fatty acyl-CoA.

## References
PMID 18238778, PMID 21873652, PMID 16214399, PMID 8944226, PMID 24549054, PMID 7772607, PMID 14702039, PMID 17974005